One subsystem of AGORA2 Escherichia coli KTE89, a genome-scale metabolic model of Escherichia coli KTE89, version 2.01: 4 reactions and 8 genes.

reaction | equation | compartment | EC | gene rule | PMID
Diphosphomevalonate Decarboxylase, Cytosol | (R)-5-Diphosphomevalonate + ATP -> ADP + CO2 + Isopentenyl diphosphate + phosphate | cytosol | - | WP_000137670.1 | -
Isopentenyl-Diphosphate D-Isomerase | Isopentenyl diphosphate <-> Dimethylallyl diphosphate | cytosol | 5.3.3.2 | A1W9_RS09470 or WP_001192798.1 | -
(2E,6E)-farnesyl-diphosphate diphosphate-lyase(alpha-farnesene-forming) | Farnesyl diphosphate <-> alpha-Farnesene + Diphosphate | cytosol | - | WP_001297933.1 or A1W9_RS12110 | -
Mevalonate Kinase (ATP) Cytosol | ATP + (R)-mevalonate -> (R)-5-phosphonatomevalonate(3-) + ADP + H+ | cytosol | - | WP_000559088.1 or WP_001219314.1 or A1W9_RS10090 | -

Subsystem: Squalene and cholesterol synthesis